AGORA2 Staphylococcus aureus M1322: Propanoate metabolism
Organism: Staphylococcus aureus M1322
5 reactions and 7 genes.

1. Acetoacetyl Coenzyme A:Acetate Coa-Transferase, EC 6.2.1.16
   Acetoacetate + ATP + CoA -> Acetoacetyl-CoA + AMP + Diphosphate  (cytosol)
   Genes: (U7U_RS14165 or U7U_RS15745 or U7U_RS13895) and unknown gene

2. 2-Oxobutanoate formate lyase, EC 2.3.1.54
   2-Oxobutanoate + CoA -> Formate + Propanoyl-CoA  (cytosol)
   Genes: U7U_RS14125

3. Phosphate acetyltransferase, EC 2.3.1.8
   phosphate + Propanoyl-CoA -> CoA + Propanoyl phosphate  (cytosol)
   Genes: U7U_RS15810

4. Propionate kinase, EC 2.7.2.1
   ADP + Propanoyl phosphate <-> ATP + Propionate  (cytosol)
   Genes: U7U_RS08025

5. Acetate Coenzyme A Ligase (ADP-Forming), EC 6.2.1.13
   ATP + CoA + Propionate -> ADP + phosphate + Propanoyl-CoA  (cytosol)
   Genes: unknown gene and U7U_RS08130